iAK888 (pwendering/respiration_modelling): Histidine Metabolism
Organism: an organism or community that the file does not name
10 reactions and 10 genes.

1. ATP phosphoribosyltransferase, EC 2.4.2.17
   ATP + 5-phosphoribosyl-1-pyrophosphate → diphosphate + phosphoribosyl-ATP  (cytoplasm)
   Genes: SPLC1_S550630 and SPLC1_S080510

2. phosphoribosyl-AMP cyclohydrolase (prbatp), EC 3.6.1.31
   H2O + phosphoribosyl-ATP → H+ + diphosphate + phosphoribosyl-AMP  (cytoplasm)
   Genes: SPLC1_S550780 or SPLC1_S040720

3. phosphoribosyl-AMP cyclohydrolase (prbamp), EC 3.5.4.19
   H2O + phosphoribosyl-AMP → phosphoribosylformiminoAICAR-phosphate  (cytoplasm)
   Genes: SPLC1_S550780 or SPLC1_S040720

4. phosphoribosylformimino-5-aminoimidazole carboxamide ribotide isomerase, EC 5.3.1.16
   phosphoribosylformiminoAICAR-phosphate → phosphoribulosylformimino-AICAR-P  (cytoplasm)
   Genes: SPLC1_S300140

5. amidotransferase (prlp)
   L-glutamine + phosphoribulosylformimino-AICAR-P → H+ + L-glutamate + D-erythro-imidazole-glycerol-phosphate + 5-Amino-1-(5-Phospho-D-ribosyl)imidazole-4-carboxamide  (cytoplasm)
   Genes: SPLC1_S530720 or SPLC1_S420300

6. imidazoleglycerol-phosphate dehydratase, EC 4.2.1.19
   D-erythro-imidazole-glycerol-phosphate → H2O + 3-(Imidazol-4-yl)-2-oxopropyl-phosphate  (cytoplasm)
   Genes: SPLC1_S520960

7. histidinol phosphate aminotransferase, EC 2.6.1.9
   L-glutamate + 3-(Imidazol-4-yl)-2-oxopropyl-phosphate → alpha-ketoglutarate + L-histidinol-phosphate  (cytoplasm)
   Genes: SPLC1_S205660

8. histidinol-phosphatase, EC 3.1.3.15
   H2O + L-histidinol-phosphate → phosphate + histidinol  (cytoplasm)
   Genes: SPLC1_S520960

9. histidinol dehydrogenase (histd), EC 1.1.1.23
   NAD+ + histidinol → 2 H+ + NADH + histidinal  (cytoplasm)
   Genes: SPLC1_S082380

10. histidinol dehydrogenase (l-hid), EC 1.1.1.23
   H2O + NAD+ + histidinal → H+ + NADH + L-histidine  (cytoplasm)
   Genes: SPLC1_S082380